output_orthofinder_from_LF82 (PaulineGHG/aucomana): Calvin-Benson-Bassham cycle
Organism: an organism or community that the file does not name
11 reactions and 11 genes.

- β-D-fructose 1,6-bisphosphate ⇌ glycerone phosphate + D-glyceraldehyde 3-phosphate in the cytosol. Fructose-bisphosphate aldolase, encoded by SF2910.
- D-sedoheptulose 1,7-bisphosphate ⇌ glycerone phosphate + D-erythrose 4-phosphate in the cytosol. Fructose-bisphosphate aldolase class 2, encoded by SF2910.
- D-glyceraldehyde 3-phosphate ⇌ glycerone phosphate in the cytosol. Triosephosphate isomerase, encoded by SF3997.
- D-erythrose 4-phosphate + D-xylulose 5-phosphate ⇌ β-D-fructofuranose 6-phosphate + D-glyceraldehyde 3-phosphate in the cytosol. Transketolase 2, encoded by SF2507.
- D-sedoheptulose 7-phosphate + D-glyceraldehyde 3-phosphate ⇌ D-ribose 5-phosphate + D-xylulose 5-phosphate in the cytosol. Transketolase 1, encoded by (SF2925) or (SF2507).
- D-ribose 5-phosphate ⇌ D-ribulose 5-phosphate in the cytosol. ribose-5-phosphate isomerase A, encoded by SF2899.
- D-ribulose 5-phosphate + ATP ⇌ H+ + D-ribulose-1,5-bisphosphate + ADP in the cytosol. phosphoribulokinase, encoded by SF3374.
- D-ribulose 5-phosphate ⇌ D-xylulose 5-phosphate in the cytosol. ribulose-phosphate 3-epimerase, encoded by SF3404.
- β-D-fructose 1,6-bisphosphate + H2O → phosphate + β-D-fructofuranose 6-phosphate in the cytosol. Fructose-1,6-bisphosphatase class II glpX, encoded by (SF4258) or (SF4003).
- 3-phospho-D-glycerate + ATP ⇌ 3-phospho-D-glyceroyl phosphate + ADP in the cytosol. Phosphoglycerate kinase, encoded by SF2911.
- 3-phospho-D-glyceroyl phosphate + NADPH + H+ → NADP+ + D-glyceraldehyde 3-phosphate + phosphate in the cytosol. glyceraldehyde-3-phosphate dehydrogenase A, encoded by SF1444.

Genes: SF1444, SF2925, SF2507, SF2910, SF4258, SF4003, SF2911, SF3374, SF2899, SF3404, SF3997